Pathway: Biosynthesis of secondary metabolites - Escherichia coli B C3029 (part 3 of 3)
KEGG pathway ecob01110
Organism: Escherichia coli B C3029 (Prokaryotes > Bacteria > Enterobacteria > Escherichia)
Projected from a reference pathway through KEGG orthologs, so not all of it need apply to this organism.

## Further reactions
* L-Ornithine <=> Putrescine. L-Ornithine <=> Putrescine + CO2 (R00670, EC 4.1.1.17). Catalysed by ornithine decarboxylase: C3029_07080, C3029_18775.
* N-Methylputrescine <=> 1-Methylpyrrolinium. N-Methylputrescine + Oxygen + H+ <=> 1-Methylpyrrolinium + Hydrogen peroxide + Ammonia (R04027, EC 1.4.3.21). Catalysed by primary-amine oxidase: tynA.
* S-Adenosylmethioninamine + Putrescine <=> Spermidine. S-Adenosylmethioninamine + Putrescine <=> 5'-Methylthioadenosine + Spermidine (R01920, EC 2.5.1.16). Catalysed by spermidine synthase: C3029_04355.
* sn-Glycerol 3-phosphate <=> Glycerone phosphate. sn-Glycerol 3-phosphate + NAD+ <=> Glycerone phosphate + NADH + H+ (R00842, EC 1.1.1.94). Catalysed by glycerol-3-phosphate dehydrogenase (NAD(P)+): C3029_22175.
* sn-Glycerol 3-phosphate <=> Glycerone phosphate. sn-Glycerol 3-phosphate + NADP+ <=> Glycerone phosphate + NADPH + H+ (R00844, EC 1.1.1.94). Catalysed by glycerol-3-phosphate dehydrogenase (NAD(P)+): C3029_22175.
* sn-Glycerol 3-phosphate <=> Glycerone phosphate. sn-Glycerol 3-phosphate + FAD <=> Glycerone phosphate + FADH2 (R00848, EC 1.1.5.3). Catalysed by glycerol-3-phosphate dehydrogenase: glpA (C3029_15390), glpD (C3029_21145); glycerol-3-phosphate dehydrogenase subunit B: C3029_15395; glycerol-3-phosphate dehydrogenase subunit C: glpC (C3029_15400).
* sn-Glycerol 3-phosphate <=> 1-Acyl-sn-glycerol 3-phosphate. sn-Glycerol 3-phosphate + Acyl-CoA <=> 1-Acyl-sn-glycerol 3-phosphate + CoA (R00851, EC 2.3.1.15). Catalysed by glycerol-3-phosphate O-acyltransferase: C3029_01860.
* sn-Glycerol 3-phosphate <=> 1-Acyl-sn-glycerol 3-phosphate. Acyl phosphate + sn-Glycerol 3-phosphate <=> 1-Acyl-sn-glycerol 3-phosphate + Orthophosphate (R12241, EC 2.3.1.275). Catalysed by acyl phosphate:glycerol-3-phosphate acyltransferase: C3029_19300.
* D-Ribulose 5-phosphate <=> D-Xylulose 5-phosphate (R01529, EC 5.1.3.1). Catalysed by ribulose-phosphate 3-epimerase: C3029_20945.
* 2-Polyprenyl-6-methoxyphenol <=> 2-Polyprenyl-6-methoxy-1,4-benzoquinone. 2-Polyprenyl-6-methoxyphenol + Oxygen <=> 2-Polyprenyl-6-methoxy-1,4-benzoquinone + H2O (R08773, EC 1.14.13.-). Catalysed by 2-octaprenyl-6-methoxyphenol hydroxylase: C3029_18500.
* 2-Polyprenyl-6-methoxy-1,4-benzoquinone <=> 2-Polyprenyl-3-methyl-6-methoxy-1,4-benzoquinone. 2-Polyprenyl-6-methoxy-1,4-benzoquinone + S-Adenosyl-L-methionine <=> 2-Polyprenyl-3-methyl-6-methoxy-1,4-benzoquinone + S-Adenosyl-L-homocysteine (R08774). Catalysed by demethylmenaquinone methyltransferase / 2-methoxy-6-polyprenyl-1,4-benzoquinol methylase: ubiE.
* 2-Polyprenyl-3-methyl-6-methoxy-1,4-benzoquinone <=> 2-Polyprenyl-3-methyl-5-hydroxy-6-methoxy-1,4-benzoquinone. 2-Polyprenyl-3-methyl-6-methoxy-1,4-benzoquinone + Reduced acceptor + Oxygen <=> 2-Polyprenyl-3-methyl-5-hydroxy-6-methoxy-1,4-benzoquinone + Acceptor + H2O (R08775, EC 1.14.13.-). Catalysed by 3-demethoxyubiquinol 3-hydroxylase: ubiF.
* D-Fructose 6-phosphate <=> D-Fructose 1,6-bisphosphate. ATP + D-Fructose 6-phosphate <=> ADP + D-Fructose 1,6-bisphosphate (R00756, EC 2.7.1.11). Catalysed by 6-phosphofructokinase 1: C3029_01200; 6-phosphofructokinase 2: C3029_12995.
* D-Fructose 1,6-bisphosphate <=> Glycerone phosphate + D-Glyceraldehyde 3-phosphate (R01068, EC 4.1.2.13). Catalysed by fructose-bisphosphate aldolase, class II: C3029_18410; fructose-bisphosphate aldolase, class I: C3029_14640.
* D-Glyceraldehyde 3-phosphate <=> Glycerone phosphate (R01015, EC 5.3.1.1). Catalysed by triosephosphate isomerase (TIM): C3029_01215.
* D-Glyceraldehyde 3-phosphate <=> 3-Phospho-D-glyceroyl phosphate. D-Glyceraldehyde 3-phosphate + Orthophosphate + NAD+ <=> 3-Phospho-D-glyceroyl phosphate + NADH + H+ (R01061, EC 1.2.1.12). Catalysed by glyceraldehyde 3-phosphate dehydrogenase (phosphorylating): C3029_11435, C3029_13300.
* D-Glyceraldehyde 3-phosphate + D-Fructose 6-phosphate <=> D-Erythrose 4-phosphate + D-Xylulose 5-phosphate. D-Fructose 6-phosphate + D-Glyceraldehyde 3-phosphate <=> D-Erythrose 4-phosphate + D-Xylulose 5-phosphate (R01067, EC 2.2.1.1). Catalysed by transketolase: C3029_16385, C3029_18365.
* D-Glyceraldehyde 3-phosphate + Sedoheptulose 7-phosphate <=> D-Xylulose 5-phosphate + D-Ribose 5-phosphate. Sedoheptulose 7-phosphate + D-Glyceraldehyde 3-phosphate <=> D-Ribose 5-phosphate + D-Xylulose 5-phosphate (R01641, EC 2.2.1.1). Catalysed by transketolase: C3029_16385, C3029_18365.
* D-Ribose 5-phosphate <=> 5-Phospho-alpha-D-ribose 1-diphosphate. ATP + D-Ribose 5-phosphate <=> AMP + 5-Phospho-alpha-D-ribose 1-diphosphate (R01049, EC 2.7.6.1). Catalysed by ribose-phosphate pyrophosphokinase: C3029_10425.
* D-Ribose 5-phosphate <=> D-Ribulose 5-phosphate (R01056, EC 5.3.1.6). Catalysed by ribose 5-phosphate isomerase A: C3029_18465; ribose 5-phosphate isomerase B: C3029_02120.
* D-Glyceraldehyde 3-phosphate + Sedoheptulose 7-phosphate <=> D-Erythrose 4-phosphate + D-Fructose 6-phosphate. Sedoheptulose 7-phosphate + D-Glyceraldehyde 3-phosphate <=> D-Erythrose 4-phosphate + D-Fructose 6-phosphate (R08575, EC 2.2.1.2). Catalysed by transaldolase: C3029_03275, C3029_16380.
* D-Fructose 6-phosphate <=> D-Fructose 1,6-bisphosphate. D-Fructose 1,6-bisphosphate + H2O <=> D-Fructose 6-phosphate + Orthophosphate (R00762, EC 3.1.3.11). Catalysed by fructose-1,6-bisphosphatase II: C3029_01245, C3029_18385; fructose-1,6-bisphosphatase I: C3029_02860.
* 2-Oxoadipate <=> Glutaryl-CoA. 2-Oxoadipate + CoA + NAD+ <=> Glutaryl-CoA + CO2 + NADH + H+ (R01933, EC 1.2.1.-). Catalysed by dihydrolipoyl dehydrogenase: C3029_04330; 2-oxoglutarate dehydrogenase E2 component (dihydrolipoamide succinyltransferase): C3029_07275.
* Indole <=> L-Tryptophan. L-Serine + Indole <=> L-Tryptophan + H2O (R00674, EC 4.2.1.20). Catalysed by tryptophan synthase alpha chain: C3029_10705; tryptophan synthase beta chain: C3029_10710.
* S-Adenosyl-L-methionine <=> S-Adenosylmethioninamine. S-Adenosyl-L-methionine + H+ <=> S-Adenosylmethioninamine + CO2 (R00178, EC 4.1.1.50). Catalysed by S-adenosylmethionine decarboxylase: C3029_04350.
* Shikimate <=> 3-Dehydroshikimate. Shikimate + NAD+ <=> 3-Dehydroshikimate + NADH + H+ (R06847, EC 1.1.1.282). Catalysed by quinate/shikimate dehydrogenase: C3029_12830.
* L-Arginine <=> Agmatine. L-Arginine <=> Agmatine + CO2 (R00566, EC 4.1.1.19). Catalysed by arginine decarboxylase: C3029_02255.
* Agmatine <=> Putrescine. Agmatine + H2O <=> Putrescine + Urea (R01157, EC 3.5.3.11). Catalysed by agmatinase: C3029_18355.
* Prephenate <=> 3-(4-Hydroxyphenyl)pyruvate. Prephenate + NAD+ <=> 3-(4-Hydroxyphenyl)pyruvate + CO2 + NADH + H+ (R01728, EC 1.3.1.12). Catalysed by chorismate mutase / prephenate dehydrogenase: tyrA.
* Isocitrate <=> Oxalosuccinate. Isocitrate + NADP+ <=> Oxalosuccinate + NADPH + H+ (R01899, EC 1.1.1.42). Catalysed by isocitrate dehydrogenase: C3029_10150.
* Oxalosuccinate <=> 2-Oxoglutarate. Oxalosuccinate <=> 2-Oxoglutarate + CO2 (R00268, EC 1.1.1.42). Catalysed by isocitrate dehydrogenase: C3029_10150.
* (S)-Malate <=> Oxaloacetate. (S)-Malate + Quinone <=> Oxaloacetate + Hydroquinone (R00361, EC 1.1.5.4). Catalysed by malate dehydrogenase (quinone): C3029_15240.
* (S)-Malate <=> Fumarate. (S)-Malate <=> Fumarate + H2O (R01082, EC 4.2.1.2). Catalysed by fumarate hydratase D: C3029_12740; fumarate hydratase, class I: C3029_02285, C3029_12410; fumarate hydratase, class II: fumC (C3029_12405); fumarate hydratase E: C3029_18390.
* D-Glucose 1-phosphate <=> alpha-D-Glucose 6-phosphate (R00959, EC 5.4.2.2). Catalysed by phosphoglucomutase: C3029_07055.
* alpha-D-Glucose 6-phosphate <=> beta-D-Glucose 6-phosphate (R02739, EC 5.1.3.15, 5.3.1.9). Catalysed by glucose-6-phosphate 1-epimerase: C3029_13305; glucose-6-phosphate isomerase: pgi (C3029_01760).
* beta-D-Glucose 6-phosphate <=> D-Glucono-1,5-lactone 6-phosphate. beta-D-Glucose 6-phosphate + NADP+ <=> D-Glucono-1,5-lactone 6-phosphate + NADPH + H+ (R02736, EC 1.1.1.363, 1.1.1.49). Catalysed by glucose-6-phosphate 1-dehydrogenase: C3029_13715.
* 6-Phospho-D-gluconate <=> D-Ribulose 5-phosphate. 6-Phospho-D-gluconate + NADP+ <=> D-Ribulose 5-phosphate + CO2 + NADPH + H+ (R01528, EC 1.1.1.44). Catalysed by 6-phosphogluconate dehydrogenase: C3029_14300.
* 6-Phospho-D-gluconate <=> D-Ribulose 5-phosphate. 6-Phospho-D-gluconate + NAD+ <=> D-Ribulose 5-phosphate + CO2 + NADH + H+ (R10221, EC 1.1.1.343). Catalysed by 6-phosphogluconate dehydrogenase: C3029_14300.
* beta-D-Glucose 6-phosphate <=> D-Glucono-1,5-lactone 6-phosphate. beta-D-Glucose 6-phosphate + NAD+ <=> D-Glucono-1,5-lactone 6-phosphate + NADH + H+ (R10907, EC 1.1.1.363). Catalysed by glucose-6-phosphate 1-dehydrogenase: C3029_13715.
* alpha-D-Glucose 6-phosphate <=> beta-D-Fructose 6-phosphate (R02740, EC 5.3.1.9). Catalysed by glucose-6-phosphate isomerase: pgi.
* alpha-D-Glucose 6-phosphate <=> D-Fructose 6-phosphate (R13199, EC 5.3.1.9). Catalysed by glucose-6-phosphate isomerase: pgi.
* D-Glucose 1-phosphate <=> D-Glucose 6-phosphate (R08639, EC 5.4.2.2). Catalysed by phosphoglucomutase: C3029_07055.
* D-Glucose 6-phosphate <=> D-Glucose. ATP + D-Glucose <=> ADP + D-Glucose 6-phosphate (R00299, EC 2.7.1.2). Catalysed by glucokinase: glk (C3029_16060).
* D-Gluconic acid <=> 6-Phospho-D-gluconate. ATP + D-Gluconic acid <=> ADP + 6-Phospho-D-gluconate (R01737, EC 2.7.1.12). Catalysed by gluconokinase: idnK (C3029_03035), gntK (C3029_21205).
* D-Glucose <=> D-Glucono-1,5-lactone. D-Glucose + Ubiquinone <=> D-Glucono-1,5-lactone + Ubiquinol (R06620, EC 1.1.5.2). Catalysed by quinoprotein glucose dehydrogenase: C3029_04370.
* D-Glucose 6-phosphate <=> D-Fructose 6-phosphate (R00771, EC 5.3.1.9). Catalysed by glucose-6-phosphate isomerase: pgi.
* 1D-myo-Inositol 3-phosphate <=> myo-Inositol. 1D-myo-Inositol 3-phosphate + H2O <=> myo-Inositol + Orthophosphate (R01187, EC 3.1.3.25). Catalysed by myo-inositol-1(or 4)-monophosphatase: C3029_16755.
* Starch <=> D-Glucose 1-phosphate. Starch + Orthophosphate <=> Amylose + D-Glucose 1-phosphate (R02111, EC 2.4.1.1). Catalysed by glycogen phosphorylase: C3029_21105, C3029_21165; 4-alpha-glucanotransferase: malQ (C3029_21100).
* Starch <=> Maltose + Dextrin. Starch <=> Dextrin + Maltose (R02112, EC 3.2.1.1). Catalysed by alpha-amylase: malS (C3029_21945).
* Maltodextrin <=> Maltose. Maltodextrin + H2O <=> Maltose (R11262, EC 3.2.1.1). Catalysed by alpha-amylase: malS.
* alpha,alpha-Trehalose <=> D-Glucose. alpha,alpha-Trehalose + H2O <=> 2 D-Glucose (R00010, EC 3.2.1.28). Catalysed by alpha,alpha-trehalase: treA (C3029_10370), treF (C3029_21640).
* L-Homoserine <=> O-Succinyl-L-homoserine. Succinyl-CoA + L-Homoserine <=> CoA + O-Succinyl-L-homoserine (R01777, EC 2.3.1.46). Catalysed by homoserine O-succinyltransferase/O-acetyltransferase: C3029_01700.
* O-Succinyl-L-homoserine <=> Succinate + L-Cystathionine. O-Succinyl-L-homoserine + L-Cysteine <=> L-Cystathionine + Succinate (R03260, EC 2.5.1.48). Catalysed by cystathionine gamma-synthase: C3029_01320.
* Succinate <=> Succinyl-CoA. ATP + Succinate + CoA <=> ADP + Orthophosphate + Succinyl-CoA (R00405, EC 6.2.1.5). Catalysed by succinyl-CoA synthetase alpha subunit: C3029_07285; succinyl-CoA synthetase beta subunit: sucC (C3029_07280).
* Succinate <=> Fumarate. Quinone + Succinate <=> Hydroquinone + Fumarate (R02164, EC 1.3.5.1). Catalysed by succinate dehydrogenase flavoprotein subunit: sdhA (C3029_07255); succinate dehydrogenase iron-sulfur subunit: sdhB (C3029_07260); succinate dehydrogenase cytochrome b subunit: sdhC (C3029_07245); succinate dehydrogenase membrane anchor subunit: sdhD (C3029_07250); succinate dehydrogenase flavoprotein subunit: C3029_02470; succinate dehydrogenase iron-sulfur subunit: C3029_02465; succinate dehydrogenase subunit C: C3029_02460; succinate dehydrogenase subunit D: C3029_02455.
* L-Threonine <=> Glycine. L-Threonine <=> Glycine + Acetaldehyde (R00751, EC 4.1.2.48). Catalysed by threonine aldolase: C3029_08760.
* L-Threonine <=> 2-Oxobutanoate. L-Threonine <=> 2-Oxobutanoate + Ammonia (R00996, EC 4.3.1.19). Catalysed by threonine dehydratase: C3029_00360, C3029_19585.
* Fe-coproporphyrin III <=> Coproporphyrin III. Fe-coproporphyrin III + 2 H+ <=> Coproporphyrin III + Fe2+ (R11329, EC 4.99.1.9). Catalysed by protoporphyrin/coproporphyrin ferrochelatase: C3029_05985.
* Aminofructose 6-phosphate <=> Iminoerythrose 4-phosphate. Aminofructose 6-phosphate + D-Ribose 5-phosphate <=> Iminoerythrose 4-phosphate + Sedoheptulose 7-phosphate (R06590, EC 2.2.1.1). Catalysed by transketolase: C3029_16385, C3029_18365.
* Cadaverine <=> 5-Aminopentanal. Cadaverine + H2O + Oxygen <=> 5-Aminopentanal + Ammonia + Hydrogen peroxide (R06740, EC 1.4.3.21). Catalysed by primary-amine oxidase: tynA.
* AMP <=> ADP. ATP + AMP <=> 2 ADP (R00127, EC 2.7.4.3). Catalysed by adenylate kinase: adk (C3029_05980).
* IMP <=> 1-(5'-Phosphoribosyl)-5-formamido-4-imidazolecarboxamide. IMP + H2O <=> 1-(5'-Phosphoribosyl)-5-formamido-4-imidazolecarboxamide (R01127, EC 3.5.4.10). Catalysed by phosphoribosylaminoimidazolecarboxamide formyltransferase / IMP cyclohydrolase: purH (C3029_01665).
* IMP <=> Xanthosine 5'-phosphate. IMP + NAD+ + H2O <=> Xanthosine 5'-phosphate + NADH + H+ (R01130, EC 1.1.1.205). Catalysed by IMP dehydrogenase: C3029_16620.
* Xanthosine 5'-phosphate <=> Xanthine. Xanthosine 5'-phosphate + Diphosphate <=> Xanthine + 5-Phospho-alpha-D-ribose 1-diphosphate (R02142, EC 2.4.2.22, 2.4.2.8). Catalysed by hypoxanthine phosphoribosyltransferase: C3029_04375; xanthine phosphoribosyltransferase: C3029_04970.
* Xanthosine 5'-phosphate <=> Xanthosine. Xanthosine 5'-phosphate + H2O <=> Xanthosine + Orthophosphate (R02719, EC 3.1.3.5). Catalysed by 5'-nucleotidase: C3029_06980; 5'/3'-nucleotidase: surE (C3029_17685); 5'-nucleotidase / UDP-sugar diphosphatase: ushA (C3029_06010).
* Xanthosine <=> Xanthine. Xanthosine + Orthophosphate <=> Xanthine + alpha-D-Ribose 1-phosphate (R02297, EC 2.4.2.1). Catalysed by purine-nucleoside phosphorylase: deoD (C3029_03420); purine/pyrimidine-nucleoside phosphorylase: C3029_05530.
* L-Asparagine <=> L-Aspartate. ATP + L-Aspartate + Ammonia <=> AMP + Diphosphate + L-Asparagine (R00483, EC 6.3.1.1). Catalysed by aspartate--ammonia ligase: C3029_00215.
* L-Asparagine <=> L-Aspartate. L-Asparagine + H2O <=> L-Aspartate + Ammonia (R00485, EC 3.5.1.1). Catalysed by L-asparaginase: ansA (C3029_13240), ansB (C3029_18730); L-asparaginase / beta-aspartyl-peptidase: C3029_08410.
* Sulfate <=> Adenylyl sulfate. ATP + Sulfate <=> Diphosphate + Adenylyl sulfate (R00529, EC 2.7.7.4). Catalysed by sulfate adenylyltransferase subunit 1: cysN (C3029_17720); sulfate adenylyltransferase subunit 2: C3029_17725.
* L-Asparagine <=> L-Aspartate. ATP + L-Aspartate + L-Glutamine + H2O <=> AMP + Diphosphate + L-Asparagine + L-Glutamate (R00578, EC 6.3.5.4). Catalysed by asparagine synthase (glutamine-hydrolysing): asnB (C3029_06975).
* N-Acetylornithine <=> L-Ornithine. N-Acetylornithine + H2O <=> Acetate + L-Ornithine (R00669, EC 3.5.1.16). Catalysed by acetylornithine deacetylase: C3029_01415.
* Ethanol <=> Acetaldehyde. Ethanol + NADP+ <=> Acetaldehyde + NADPH + H+ (R00746, EC 1.1.1.2). Catalysed by alcohol/geraniol dehydrogenase (NADP+): C3029_03040; alcohol dehydrogenase (NADP+): C3029_05225.
* Ethanol <=> Acetaldehyde. Ethanol + NAD+ <=> Acetaldehyde + NADH + H+ (R00754, EC 1.1.1.1). Catalysed by S-(hydroxymethyl)glutathione dehydrogenase / alcohol dehydrogenase: C3029_05385; alcohol dehydrogenase: C3029_16325; acetaldehyde dehydrogenase / alcohol dehydrogenase: C3029_10605; alcohol dehydrogenase, propanol-preferring: adhP (C3029_11765); alcohol dehydrogenase: C3029_22060.
* 5-Phosphoribosylamine <=> 5-Phospho-alpha-D-ribose 1-diphosphate. 5-Phosphoribosylamine + Diphosphate + L-Glutamate <=> L-Glutamine + 5-Phospho-alpha-D-ribose 1-diphosphate + H2O (R01072, EC 2.4.2.14). Catalysed by amidophosphoribosyltransferase: C3029_15745.
* L-Leucine <=> 4-Methyl-2-oxopentanoate. L-Leucine + 2-Oxoglutarate <=> 4-Methyl-2-oxopentanoate + L-Glutamate (R01090, EC 2.6.1.42). Catalysed by branched-chain amino acid aminotransferase: C3029_00350.
* Phenyllactate <=> Phenylpyruvate. Phenyllactate + NAD+ <=> Phenylpyruvate + NADH + H+ (R01370, EC 1.1.1.237). Catalysed by hydroxycarboxylate dehydrogenase B: C3029_08270.
* Phenyllactate <=> Phenylpyruvate. Phenyllactate + NADP+ <=> Phenylpyruvate + NADPH + H+ (R01371, EC 1.1.1.237). Catalysed by hydroxycarboxylate dehydrogenase B: C3029_08270.
* alpha-D-Glucose <=> beta-D-Glucose (R01602, EC 5.1.3.3). Catalysed by aldose 1-epimerase: C3029_00995.
* beta-D-Glucose <=> beta-D-Glucose 6-phosphate. ATP + beta-D-Glucose <=> ADP + beta-D-Glucose 6-phosphate (R01600, EC 2.7.1.2). Catalysed by glucokinase: glk.
* Apo-[acyl-carrier protein] <=> Acyl-carrier protein. CoA + Apo-[acyl-carrier protein] <=> Adenosine 3',5'-bisphosphate + Acyl-carrier protein (R01625, EC 2.7.8.7). Catalysed by holo-[acyl-carrier protein] synthase: acpS (C3029_16925); enterobactin synthetase component D / holo-[acyl-carrier protein] synthase: C3029_06525.
* alpha-D-Glucose <=> alpha-D-Glucose 6-phosphate. ATP + alpha-D-Glucose <=> ADP + alpha-D-Glucose 6-phosphate (R01786, EC 2.7.1.2). Catalysed by glucokinase: glk.
* (S)-3-Hydroxybutanoyl-CoA <=> Acetoacetyl-CoA. (S)-3-Hydroxybutanoyl-CoA + NAD+ <=> Acetoacetyl-CoA + NADH + H+ (R01975, EC 1.1.1.35). Catalysed by 3-hydroxyacyl-CoA dehydrogenase / enoyl-CoA hydratase / 3-hydroxybutyryl-CoA epimerase: fadJ (C3029_15885); 3-hydroxyacyl-CoA dehydrogenase / enoyl-CoA hydratase / 3-hydroxybutyryl-CoA epimerase / enoyl-CoA isomerase: fadB (C3029_00820).
* N-Acetylornithine <=> N-Acetyl-L-glutamate 5-semialdehyde. N-Acetylornithine + 2-Oxoglutarate <=> N-Acetyl-L-glutamate 5-semialdehyde + L-Glutamate (R02283, EC 2.6.1.11). Catalysed by acetylornithine/N-succinyldiaminopimelate aminotransferase: argD (C3029_20805).
* Bilirubin beta-diglucuronide <=> D-Urobilinogen. Bilirubin beta-diglucuronide + 2 H2O + 3 Reduced acceptor <=> D-Urobilinogen + 2 D-Glucuronate + 3 Acceptor (R04979, EC 3.2.1.31). Catalysed by beta-glucuronidase: C3029_12435.
* Prunasin <=> Mandelonitrile. Prunasin + H2O <=> Mandelonitrile + D-Glucose (R02558, EC 3.2.1.21). Catalysed by beta-glucosidase: C3029_14835.
* Prunasin <=> Amygdalin. Prunasin + D-Glucose <=> Amygdalin + H2O (R02985, EC 3.2.1.21). Catalysed by beta-glucosidase: C3029_14835.
* (S)-3-Hydroxybutanoyl-CoA <=> Crotonoyl-CoA. (S)-3-Hydroxybutanoyl-CoA <=> Crotonoyl-CoA + H2O (R03026, EC 4.2.1.150, 4.2.1.17). Catalysed by short-chain-enoyl-CoA hydratase: C3029_02730; 3-hydroxyacyl-CoA dehydrogenase / enoyl-CoA hydratase / 3-hydroxybutyryl-CoA epimerase: fadJ; 3-hydroxyacyl-CoA dehydrogenase / enoyl-CoA hydratase / 3-hydroxybutyryl-CoA epimerase / enoyl-CoA isomerase: fadB.
* (R)-3-(4-Hydroxyphenyl)lactate <=> 3-(4-Hydroxyphenyl)pyruvate. (R)-3-(4-Hydroxyphenyl)lactate + NAD+ <=> 3-(4-Hydroxyphenyl)pyruvate + NADH + H+ (R03337, EC 1.1.1.237). Catalysed by hydroxycarboxylate dehydrogenase B: C3029_08270.
* (R)-3-(4-Hydroxyphenyl)lactate <=> 3-(4-Hydroxyphenyl)pyruvate. (R)-3-(4-Hydroxyphenyl)lactate + NADP+ <=> 3-(4-Hydroxyphenyl)pyruvate + NADPH + H+ (R03339, EC 1.1.1.237). Catalysed by hydroxycarboxylate dehydrogenase B: C3029_08270.
* 5-Phosphoribosylamine <=> 5'-Phosphoribosylglycinamide. ATP + 5-Phosphoribosylamine + Glycine <=> ADP + Orthophosphate + 5'-Phosphoribosylglycinamide (R04144, EC 6.3.4.13). Catalysed by phosphoribosylamine---glycine ligase: C3029_01660.
* 5'-Phosphoribosylglycinamide <=> 5'-Phosphoribosyl-N-formylglycinamide. 10-Formyltetrahydrofolate + 5'-Phosphoribosylglycinamide <=> Tetrahydrofolate + 5'-Phosphoribosyl-N-formylglycinamide (R04325, EC 2.1.2.2). Catalysed by phosphoribosylglycinamide formyltransferase 1: purN (C3029_16575).
* 5'-Phosphoribosyl-N-formylglycinamide <=> 2-(Formamido)-N1-(5'-phosphoribosyl)acetamidine. ATP + 5'-Phosphoribosyl-N-formylglycinamide + L-Glutamine + H2O <=> ADP + Orthophosphate + 2-(Formamido)-N1-(5'-phosphoribosyl)acetamidine + L-Glutamate (R04463, EC 6.3.5.3). Catalysed by phosphoribosylformylglycinamidine synthase: C3029_16875.
* 2-(Formamido)-N1-(5'-phosphoribosyl)acetamidine <=> Aminoimidazole ribotide. ATP + 2-(Formamido)-N1-(5'-phosphoribosyl)acetamidine <=> ADP + Orthophosphate + Aminoimidazole ribotide (R04208, EC 6.3.3.1). Catalysed by phosphoribosylformylglycinamidine cyclo-ligase: C3029_16570.
* Aminoimidazole ribotide <=> 5-Carboxyamino-1-(5-phospho-D-ribosyl)imidazole. ATP + Aminoimidazole ribotide + HCO3- <=> ADP + Orthophosphate + 5-Carboxyamino-1-(5-phospho-D-ribosyl)imidazole (R07404, EC 6.3.4.18). Catalysed by 5-(carboxyamino)imidazole ribonucleotide synthase: C3029_06210.
* 5-Carboxyamino-1-(5-phospho-D-ribosyl)imidazole <=> 1-(5-Phospho-D-ribosyl)-5-amino-4-imidazolecarboxylate (R07405, EC 5.4.99.18). Catalysed by 5-(carboxyamino)imidazole ribonucleotide mutase: purE (C3029_06215).
* 1-(5-Phospho-D-ribosyl)-5-amino-4-imidazolecarboxylate <=> 1-(5'-Phosphoribosyl)-5-amino-4-(N-succinocarboxamide)-imidazole. ATP + 1-(5-Phospho-D-ribosyl)-5-amino-4-imidazolecarboxylate + L-Aspartate <=> ADP + Orthophosphate + 1-(5'-Phosphoribosyl)-5-amino-4-(N-succinocarboxamide)-imidazole (R04591, EC 6.3.2.6). Catalysed by phosphoribosylaminoimidazole-succinocarboxamide synthase: C3029_16450.
* 1-(5'-Phosphoribosyl)-5-amino-4-(N-succinocarboxamide)-imidazole <=> 1-(5'-Phosphoribosyl)-5-amino-4-imidazolecarboxamide. 1-(5'-Phosphoribosyl)-5-amino-4-(N-succinocarboxamide)-imidazole <=> Fumarate + 1-(5'-Phosphoribosyl)-5-amino-4-imidazolecarboxamide (R04559, EC 4.3.2.2). Catalysed by adenylosuccinate lyase: C3029_10125.
* 1-(5'-Phosphoribosyl)-5-amino-4-imidazolecarboxamide <=> 1-(5'-Phosphoribosyl)-5-formamido-4-imidazolecarboxamide. 10-Formyltetrahydrofolate + 1-(5'-Phosphoribosyl)-5-amino-4-imidazolecarboxamide <=> Tetrahydrofolate + 1-(5'-Phosphoribosyl)-5-formamido-4-imidazolecarboxamide (R04560, EC 2.1.2.3). Catalysed by phosphoribosylaminoimidazolecarboxamide formyltransferase / IMP cyclohydrolase: purH.
* 5'-Phosphoribosylglycinamide <=> 5'-Phosphoribosyl-N-formylglycinamide. Formate + ATP + 5'-Phosphoribosylglycinamide <=> ADP + Orthophosphate + 5'-Phosphoribosyl-N-formylglycinamide (R06974, EC 6.3.1.21). Catalysed by phosphoribosylglycinamide formyltransferase 2: C3029_13700.
* (2S,3S)-3-Hydroxy-2-methylbutanoyl-CoA <=> 2-Methylacetoacetyl-CoA. (2S,3S)-3-Hydroxy-2-methylbutanoyl-CoA + NAD+ <=> 2-Methylacetoacetyl-CoA + NADH + H+ (R04203, EC 1.1.1.35). Catalysed by 3-hydroxyacyl-CoA dehydrogenase / enoyl-CoA hydratase / 3-hydroxybutyryl-CoA epimerase: fadJ; 3-hydroxyacyl-CoA dehydrogenase / enoyl-CoA hydratase / 3-hydroxybutyryl-CoA epimerase / enoyl-CoA isomerase: fadB.
* (2S,3S)-3-Hydroxy-2-methylbutanoyl-CoA <=> 2-Methylbut-2-enoyl-CoA. (2S,3S)-3-Hydroxy-2-methylbutanoyl-CoA <=> 2-Methylbut-2-enoyl-CoA + H2O (R04204, EC 4.2.1.17). Catalysed by 3-hydroxyacyl-CoA dehydrogenase / enoyl-CoA hydratase / 3-hydroxybutyryl-CoA epimerase: fadJ; 3-hydroxyacyl-CoA dehydrogenase / enoyl-CoA hydratase / 3-hydroxybutyryl-CoA epimerase / enoyl-CoA isomerase: fadB.
* 2-Octaprenyl-6-methoxy-1,4-benzoquinone <=> 2-Octaprenyl-3-methyl-6-methoxy-1,4-benzoquinone. 2-Octaprenyl-6-methoxy-1,4-benzoquinone + S-Adenosyl-L-methionine <=> 2-Octaprenyl-3-methyl-6-methoxy-1,4-benzoquinone + S-Adenosyl-L-homocysteine (R04990). Catalysed by demethylmenaquinone methyltransferase / 2-methoxy-6-polyprenyl-1,4-benzoquinol methylase: ubiE.
* 2-Octaprenyl-3-methyl-5-hydroxy-6-methoxy-1,4-benzoquinone <=> Ubiquinone-8. 2-Octaprenyl-3-methyl-5-hydroxy-6-methoxy-1,4-benzoquinone + S-Adenosyl-L-methionine <=> Ubiquinone-8 + S-Adenosyl-L-homocysteine (R05614, EC 2.1.1.64). Catalysed by 2-polyprenyl-6-hydroxyphenyl methylase / 3-demethylubiquinone-9 3-methyltransferase: C3029_15340.
* Links Sinigrin and Sinigrin-6-phosphate. Sinigrin + Protein N(pi)-phospho-L-histidine <=> Sinigrin-6-phosphate + Protein histidine (R13791, EC 2.7.1.-). Catalysed by beta-glucoside PTS system EIICBA component: C3029_00105.
* UDP-glucose <=> D-Glucose 1-phosphate. UTP + D-Glucose 1-phosphate <=> Diphosphate + UDP-glucose (R00289, EC 2.7.7.9). Catalysed by UTP--glucose-1-phosphate uridylyltransferase: C3029_10590, C3029_14380.
* D-Fructose <=> D-Fructose 6-phosphate. ATP + D-Fructose <=> ADP + D-Fructose 6-phosphate (R00760, EC 2.7.1.4). Catalysed by fructokinase: C3029_05550.
* Sucrose <=> D-Fructose. Sucrose + H2O <=> D-Fructose + D-Glucose (R00801, EC 3.2.1.20). Catalysed by alpha-glucosidase: C3029_05590, C3029_22450.
* UDP-glucose <=> alpha,alpha'-Trehalose 6-phosphate. UDP-glucose + alpha-D-Glucose 6-phosphate <=> UDP + alpha,alpha'-Trehalose 6-phosphate (R02737, EC 2.4.1.15). Catalysed by trehalose 6-phosphate synthase: C3029_13930.
* alpha,alpha'-Trehalose 6-phosphate <=> alpha,alpha-Trehalose. alpha,alpha'-Trehalose 6-phosphate + H2O <=> alpha,alpha-Trehalose + Orthophosphate (R02778, EC 3.1.3.12). Catalysed by trehalose 6-phosphate phosphatase: C3029_13935.
* Enzyme N6-(dihydrolipoyl)lysine + NAD+ <=> Enzyme N6-(lipoyl)lysine + NADH + H+ (R07618, EC 1.8.1.4). Catalysed by dihydrolipoyl dehydrogenase: C3029_04330.
* Sinigrin-6-phosphate + H2O <=> Allyl isothiocyanate + Sulfate + D-Glucose 6-phosphate (R13792, EC 3.2.1.86). Catalysed by 6-phospho-beta-glucosidase: C3029_00100, C3029_17540, C3029_18530.

## Other genes on the map
* glpE (C3029_21140): thiosulfate sulfurtransferase [K02439; EC 2.8.1.1]
* C3029_09905: phosphate acyltransferase [K03621; EC 2.3.1.274]
* C3029_19790: hypothetical protein [K24843]

## Modules complete in this genome
* Valine/isoleucine biosynthesis, pyruvate => valine / 2-oxobutanoate => isoleucine (M00019)
* Cysteine biosynthesis, serine => cysteine (M00021)
* Shikimate pathway, phosphoenolpyruvate + erythrose-4P => chorismate (M00022)
* Tryptophan biosynthesis, chorismate => tryptophan (M00023)
* Phenylalanine biosynthesis, chorismate => phenylpyruvate => phenylalanine (M00024)
* Riboflavin biosynthesis, plants and bacteria, GTP => riboflavin/FMN/FAD (M00125)
* C10-C20 isoprenoid biosynthesis, bacteria (M00364)
* Histidine biosynthesis, PRPP => histidine (M00026)
* Glyoxylate cycle (M00012)
* Menaquinone biosynthesis, chorismate (+ polyprenyl-PP) => menaquinol (M00116)
* Ubiquinone biosynthesis, prokaryotes, chorismate (+ polyprenyl-PP) => ubiquinol (M00117)
* Pantothenate biosynthesis, valine/L-aspartate => pantothenate (M00119)
* Threonine biosynthesis, aspartate => homoserine => threonine (M00018)
* Heme biosynthesis, plants and bacteria, glutamate => heme (M00121)
* C5 isoprenoid biosynthesis, non-mevalonate pathway (M00096)
* Leucine biosynthesis, 2-oxoisovalerate => 2-oxoisocaproate (M00432)
* Siroheme biosynthesis, glutamyl-tRNA => siroheme (M00846)
* dTDP-L-Rha biosynthesis, Glc-1P => dTDP-L-Rha (M00793)
* Ubiquinone biosynthesis, O2-independent, prokaryotes, chorismate (+ polyprenyl-PP) => ubiquinol (M00989)

## Related pathways
* Glycolysis / Gluconeogenesis; Citrate cycle (TCA cycle); Pentose phosphate pathway; Ascorbate and aldarate metabolism; Ubiquinone and other terpenoid-quinone biosynthesis; Arginine biosynthesis; Purine metabolism; Alanine, aspartate and glutamate metabolism; Glycine, serine and threonine metabolism; Monobactam biosynthesis; Cysteine and methionine metabolism; Valine, leucine and isoleucine degradation; Valine, leucine and isoleucine biosynthesis; Lysine biosynthesis; Carbapenem biosynthesis; Histidine metabolism; Tryptophan metabolism; Phenylalanine, tyrosine and tryptophan biosynthesis; Novobiocin biosynthesis; Phosphonate and phosphinate metabolism; Cyanoamino acid metabolism; Starch and sucrose metabolism; Streptomycin biosynthesis; Polyketide sugar unit biosynthesis; Acarbose and validamycin biosynthesis; Glycerophospholipid metabolism; alpha-Linolenic acid metabolism; Glyoxylate and dicarboxylate metabolism; Butanoate metabolism; Riboflavin metabolism; Pantothenate and CoA biosynthesis; Porphyrin metabolism; Terpenoid backbone biosynthesis; Biosynthesis of various plant secondary metabolites; Biosynthesis of siderophore group nonribosomal peptides
